Fatty acid synthesis in Helicobacter pylori Hp P 8
Subsystem of AGORA2 Helicobacter pylori Hp P 8, a genome-scale metabolic model of Helicobacter pylori Hp P 8, version 2.01. It holds 99 reactions and 6 genes.
Reactions are grouped by the subsystem they have in other AGORA2 strains.

- 2-methylpropionyl-ACP,isobutyryl-ACP + H+ + Malonyl-[acyl-carrier protein] -> 4-methyl-3-oxo-pentanoyl-ACP + acyl carrier protein + CO2 in the cytoplasm. 2-methylpropionyl-ACPmalonyl-[acyl-carrier-protein] C-acyltransferase (decarboxylating) (EC 2.3.1.41), encoded by AYS68_RS03375 and AYS68_RS01380.
- 4-methyl-3-oxo-pentanoyl-ACP + H+ + NADPH <-> 4-methyl-3-hydroxy-pentanoyl-ACP + NADP+ in the cytoplasm. 4-methyl-3-oxo-pentanoyl-ACPNADP+ oxidoreductase (EC 1.1.1.100), encoded by AYS68_RS03385 or AYS68_RS02515.
- 3-methylbutanoyl-ACP,isovaleryl-ACP + H+ + Malonyl-[acyl-carrier protein] -> 5-methyl-3-oxo-hexanoyl-ACP + acyl carrier protein + CO2 in the cytoplasm. 3-methylbutanoyl-ACPmalonyl-[acyl-carrier-protein] C-acyltransferase (decarboxylating) (EC 2.3.1.41), encoded by AYS68_RS01380 and AYS68_RS03375.
- 5-methyl-3-oxo-hexanoyl-ACP + H+ + NADPH <-> 5-methyl-3-hydroxy-hexanoyl-ACP + NADP+ in the cytoplasm. 5-methyl-3-oxo-hexanoyl-ACPNADP+ oxidoreductase (EC 1.1.1.100), encoded by AYS68_RS03385 or AYS68_RS02515.
- 5-methyl-3-hydroxy-hexanoyl-ACP -> 5-methyl-trans-hex-2-enoyl-ACP + H2O in the cytoplasm. 5-methyl-3-hydroxy-hexanoyl-ACP hydro-lyase (EC 4.2.1.59), no gene assigned.
- 5-methyl-trans-hex-2-enoyl-ACP + H+ + NADH -> 5-methyl-hexanoyl-ACP + NAD+ in the cytoplasm. 5-methyl-trans-hex-2-enoyl-ACPNAD+ oxidoreductase (A-specific) (EC 1.3.1.9), encoded by AYS68_RS01345.
- 5-methyl-hexanoyl-ACP + H+ + Malonyl-[acyl-carrier protein] -> 7-methyl-3-oxo-octanoyl-ACP + acyl carrier protein + CO2 in the cytoplasm. 5-methyl-hexanoyl-ACPmalonyl-[acyl-carrier-protein] C-acyltransferase (decarboxylating) (EC 2.3.1.41), encoded by AYS68_RS03375 and AYS68_RS01380.
- 7-methyl-3-oxo-octanoyl-ACP + H+ + NADPH <-> 7-methyl-3-hydroxy-octanoyl-ACP + NADP+ in the cytoplasm. 7-methyl-3-oxo-octanoyl-ACPNADP+ oxidoreductase (EC 1.1.1.100), encoded by AYS68_RS03385 or AYS68_RS02515.
- 7-methyl-3-hydroxy-octanoyl-ACP -> 7-methyl-trans-oct-2-enoyl-ACP + H2O in the cytoplasm. 7-methyl-3-hydroxy-octanoyl-ACP hydro-lyase (EC 4.2.1.59), no gene assigned.
- 7-methyl-trans-oct-2-enoyl-ACP + H+ + NADH -> 7-methyl-octanoyl-ACP + NAD+ in the cytoplasm. 7-methyl-trans-oct-2-enoyl-ACPNAD+ oxidoreductase (A-specific) (EC 1.3.1.9), encoded by AYS68_RS01345.
- 7-methyl-octanoyl-ACP + H+ + Malonyl-[acyl-carrier protein] -> 9-methyl-3-oxo-decanoyl-ACP + acyl carrier protein + CO2 in the cytoplasm. 7-methyl-octanoyl-ACPmalonyl-[acyl-carrier-protein] C-acyltransferase (decarboxylating) (EC 2.3.1.41), encoded by AYS68_RS01380 and AYS68_RS03375.
- 9-methyl-3-oxo-decanoyl-ACP + H+ + NADPH <-> 9-methyl-3-hydroxy-decanoyl-ACP + NADP+ in the cytoplasm. 9-methyl-3-oxo-decanoyl-ACPNADP+ oxidoreductase (EC 1.1.1.100), encoded by AYS68_RS03385 or AYS68_RS02515.
- 9-methyl-3-hydroxy-decanoyl-ACP -> 9-methyl-trans-dec-2-enoyl-ACP + H2O in the cytoplasm. 9-methyl-3-hydroxy-decanoyl-ACP hydro-lyase (EC 4.2.1.59), no gene assigned.
- 9-methyl-trans-dec-2-enoyl-ACP + H+ + NADH -> 9-methyl-decanoyl-ACP + NAD+ in the cytoplasm. 9-methyl-trans-dec-2-enoyl-ACPNAD+ oxidoreductase (A-specific) (EC 1.3.1.9), encoded by AYS68_RS01345.
- 9-methyl-decanoyl-ACP + H+ + Malonyl-[acyl-carrier protein] -> 11-methyl-3-oxo-dodecanoyl-ACP + acyl carrier protein + CO2 in the cytoplasm. 9-methyl-decanoyl-ACPmalonyl-[acyl-carrier-protein] C-acyltransferase (decarboxylating) (EC 2.3.1.41), encoded by AYS68_RS01380 and AYS68_RS03375.
- 11-methyl-3-oxo-dodecanoyl-ACP + H+ + NADPH <-> 11-methyl-3-hydroxy-dodecanoyl-ACP + NADP+ in the cytoplasm. 11-methyl-3-oxo-dodecanoyl-ACPNADP+ oxidoreductase (EC 1.1.1.100), encoded by AYS68_RS02515 or AYS68_RS03385.
- 11-methyl-3-hydroxy-dodecanoyl-ACP -> 11-methyl-trans-dodec-2-enoyl-ACP + H2O in the cytoplasm. 11-methyl-3-hydroxy-dodecanoyl-ACP hydro-lyase (EC 4.2.1.59), no gene assigned.
- 11-methyl-trans-dodec-2-enoyl-ACP + H+ + NADH -> 11-methyl-dodecanoyl-ACP + NAD+ in the cytoplasm. 11-methyl-trans-dodec-2-enoyl-ACPNAD+ oxidoreductase (A-specific) (EC 1.3.1.9), encoded by AYS68_RS01345.
- 11-methyl-dodecanoyl-ACP + H+ + Malonyl-[acyl-carrier protein] -> 13-methyl-3-oxo-tetra-decanoyl-ACP + acyl carrier protein + CO2 in the cytoplasm. 11-methyl-dodecanoyl-ACPmalonyl-[acyl-carrier-protein] C-acyltransferase (decarboxylating) (EC 2.3.1.41), encoded by AYS68_RS01380 and AYS68_RS03375.
- 13-methyl-3-oxo-tetra-decanoyl-ACP + H+ + NADPH <-> 13-methyl-3-hydroxy-tetra-decanoyl-ACP + NADP+ in the cytoplasm. 13-methyl-3-oxo-tetra-decanoyl-ACPNADP+ oxidoreductase (EC 1.1.1.100), encoded by AYS68_RS03385 or AYS68_RS02515.
- 13-methyl-3-hydroxy-tetra-decanoyl-ACP -> 13-methyl-trans-tetra-dec-2-enoyl-ACP + H2O in the cytoplasm. 13-methyl-3-hydroxy-tetra-decanoyl-ACP hydro-lyase (EC 4.2.1.59), no gene assigned.
- 13-methyl-trans-tetra-dec-2-enoyl-ACP + H+ + NADH -> 13-methyl-tetra-decanoyl-ACP + NAD+ in the cytoplasm. 13-methyl-trans-tetra-dec-2-enoyl-ACPNAD+ oxidoreductase (A-specific) (EC 1.3.1.9), encoded by AYS68_RS01345.
- 13-methyl-tetra-decanoyl-ACP + H+ + Malonyl-[acyl-carrier protein] -> 15-methyl-3-oxo-hexa-decanoyl-ACP + acyl carrier protein + CO2 in the cytoplasm. 13-methyl-tetra-decanoyl-ACPmalonyl-[acyl-carrier-protein] C-acyltransferase (decarboxylating) (EC 2.3.1.41), encoded by AYS68_RS03375 and AYS68_RS01380.
- 15-methyl-3-oxo-hexa-decanoyl-ACP + H+ + NADPH <-> 15-methyl-3-hydroxy-hexa-decanoyl-ACP + NADP+ in the cytoplasm. 15-methyl-3-oxo-hexa-decanoyl-ACPNADP+ oxidoreductase (EC 1.1.1.100), encoded by AYS68_RS03385 or AYS68_RS02515.
- 15-methyl-3-hydroxy-hexa-decanoyl-ACP -> 15-methyl-trans-hexa-dec-2-enoyl-ACP + H2O in the cytoplasm. 15-methyl-3-hydroxy-hexa-decanoyl-ACP hydro-lyase (EC 4.2.1.59), no gene assigned.
- 15-methyl-trans-hexa-dec-2-enoyl-ACP + H+ + NADH -> 15-methyl-hexa-decanoyl-ACP + NAD+ in the cytoplasm. 15-methyl-trans-hexa-dec-2-enoyl-ACPNAD+ oxidoreductase (A-specific) (EC 1.3.1.9), encoded by AYS68_RS01345.
- 2-methylbutanoyl-ACP,2-methylbutyryl-ACP + H+ + Malonyl-[acyl-carrier protein] -> 4-methyl-3-oxo-hexanoyl-ACP + acyl carrier protein + CO2 in the cytoplasm. 4-methyl-3-oxo-hexanoyl-ACPmalonyl-[acyl-carrier-protein] C-acyltransferase (decarboxylating) (EC 2.3.1.41), encoded by AYS68_RS03375 and AYS68_RS01380.
- 4-methyl-3-oxo-hexanoyl-ACP + H+ + NADPH <-> 4-methyl-3-hydroxy-hexanoyl-ACP + NADP+ in the cytoplasm. 4-methyl-3-oxo-hexanoyl-ACPNADP+ oxidoreductase (EC 1.1.1.100), encoded by AYS68_RS02515 or AYS68_RS03385.
- 4-methyl-3-hydroxy-hexanoyl-ACP -> 4-methyl-trans-hex-2-enoyl-ACP + H2O in the cytoplasm. 4-methyl-3-hydroxy-hexanoyl-ACP hydro-lyase (EC 4.2.1.59), no gene assigned.
- 4-methyl-trans-hex-2-enoyl-ACP + H+ + NADH -> 4-methyl-hexanoyl-ACP + NAD+ in the cytoplasm. 4-methyl-trans-hex-2-enoyl-ACPNAD+ oxidoreductase (A-specific) (EC 1.3.1.9), encoded by AYS68_RS01345.
- 4-methyl-hexanoyl-ACP + H+ + Malonyl-[acyl-carrier protein] -> 6-methyl-3-oxo-octanoyl-ACP + acyl carrier protein + CO2 in the cytoplasm. 4-methyl-hexanoyl-ACPmalonyl-[acyl-carrier-protein] C-acyltransferase (decarboxylating) (EC 2.3.1.41), encoded by AYS68_RS01380 and AYS68_RS03375.
- 6-methyl-3-oxo-octanoyl-ACP + H+ + NADPH <-> 6-methyl-3-hydroxy-octanoyl-ACP + NADP+ in the cytoplasm. 6-methyl-3-oxo-octanoyl-ACPNADP+ oxidoreductase (EC 1.1.1.100), encoded by AYS68_RS03385 or AYS68_RS02515.
- 6-methyl-3-hydroxy-octanoyl-ACP -> 6-methyl-trans-oct-2-enoyl-ACP + H2O in the cytoplasm. 6-methyl-3-hydroxy-octanoyl-ACP hydro-lyase (EC 4.2.1.59), no gene assigned.
- 6-methyl-trans-oct-2-enoyl-ACP + H+ + NADH -> 6-methyl-octanoyl-ACP + NAD+ in the cytoplasm. 6-methyl-trans-oct-2-enoyl-ACPNAD+ oxidoreductase (A-specific) (EC 1.3.1.9), encoded by AYS68_RS01345.
- 6-methyl-octanoyl-ACP + H+ + Malonyl-[acyl-carrier protein] -> 8-methyl-3-oxo-decanoyl-ACP + acyl carrier protein + CO2 in the cytoplasm. 6-methyl-octanoyl-ACPmalonyl-[acyl-carrier-protein] C-acyltransferase (decarboxylating) (EC 2.3.1.41), encoded by AYS68_RS03375 and AYS68_RS01380.
- 8-methyl-3-oxo-decanoyl-ACP + H+ + NADPH <-> 8-methyl-3-hydroxy-decanoyl-ACP + NADP+ in the cytoplasm. 8-methyl-3-oxo-decanoyl-ACPNADP+ oxidoreductase (EC 1.1.1.100), encoded by AYS68_RS03385 or AYS68_RS02515.
- 8-methyl-3-hydroxy-decanoyl-ACP -> 8-methyl-trans-dec-2-enoyl-ACP + H2O in the cytoplasm. 8-methyl-3-hydroxy-decanoyl-ACP hydro-lyase (EC 4.2.1.59), no gene assigned.
- 8-methyl-trans-dec-2-enoyl-ACP + H+ + NADH -> 8-methyl-decanoyl-ACP + NAD+ in the cytoplasm. 8-methyl-trans-dec-2-enoyl-ACPNAD+ oxidoreductase (A-specific) (EC 1.3.1.9), encoded by AYS68_RS01345.
- 8-methyl-decanoyl-ACP + H+ + Malonyl-[acyl-carrier protein] -> 10-methyl-3-oxo-dodecanoyl-ACP + acyl carrier protein + CO2 in the cytoplasm. 8-methyl-decanoyl-ACPmalonyl-[acyl-carrier-protein] C-acyltransferase (decarboxylating) (EC 2.3.1.41), encoded by AYS68_RS01380 and AYS68_RS03375.
- 10-methyl-3-oxo-dodecanoyl-ACP + H+ + NADPH <-> 10-methyl-3-hydroxy-dodecanoyl-ACP + NADP+ in the cytoplasm. 10-methyl-3-oxo-dodecanoyl-ACPNADP+ oxidoreductase (EC 1.1.1.100), encoded by AYS68_RS02515 or AYS68_RS03385.
- 10-methyl-3-hydroxy-dodecanoyl-ACP -> 10-methyl-trans-dodec-2-enoyl-ACP + H2O in the cytoplasm. 10-methyl-3-hydroxy-dodecanoyl-ACP hydro-lyase (EC 4.2.1.59), no gene assigned.
- 10-methyl-trans-dodec-2-enoyl-ACP + H+ + NADH -> 10-methyl-dodecanoyl-ACP + NAD+ in the cytoplasm. 10-methyl-trans-dodec-2-enoyl-ACPNAD+ oxidoreductase (A-specific) (EC 1.3.1.9), encoded by AYS68_RS01345.
- 10-methyl-dodecanoyl-ACP + H+ + Malonyl-[acyl-carrier protein] -> 12-methyl-3-oxo-tetra-decanoyl-ACP + acyl carrier protein + CO2 in the cytoplasm. 10-methyl-dodecanoyl-ACPmalonyl-[acyl-carrier-protein] C-acyltransferase (decarboxylating) (EC 2.3.1.41), encoded by AYS68_RS01380 and AYS68_RS03375.
- 12-methyl-3-oxo-tetra-decanoyl-ACP + H+ + NADPH <-> 12-methyl-3-hydroxy-tetra-decanoyl-ACP + NADP+ in the cytoplasm. 12-methyl-3-oxo-tetra-decanoyl-ACPNADP+ oxidoreductase (EC 1.1.1.100), encoded by AYS68_RS03385 or AYS68_RS02515.
- 12-methyl-3-hydroxy-tetra-decanoyl-ACP -> 12-methyl-trans-tetra-dec-2-enoyl-ACP + H2O in the cytoplasm. 12-methyl-3-hydroxy-tetra-decanoyl-ACP hydro-lyase (EC 4.2.1.59), no gene assigned.
- 12-methyl-trans-tetra-dec-2-enoyl-ACP + H+ + NADH -> 12-methyl-tetra-decanoyl-ACP + NAD+ in the cytoplasm. 12-methyl-trans-tetra-dec-2-enoyl-ACPNAD+ oxidoreductase (A-specific) (EC 1.3.1.9), encoded by AYS68_RS01345.
- 12-methyl-tetra-decanoyl-ACP + H+ + Malonyl-[acyl-carrier protein] -> 14-methyl-3-oxo-hexa-decanoyl-ACP + acyl carrier protein + CO2 in the cytoplasm. 12-methyl-tetra-decanoyl-ACPmalonyl-[acyl-carrier-protein] C-acyltransferase (decarboxylating) (EC 2.3.1.41), encoded by AYS68_RS01380 and AYS68_RS03375.
- 14-methyl-3-oxo-hexa-decanoyl-ACP + H+ + NADPH <-> 14-methyl-3-hydroxy-hexa-decanoyl-ACP + NADP+ in the cytoplasm. 14-methyl-3-oxo-hexa-decanoyl-ACPNADP+ oxidoreductase (EC 1.1.1.100), encoded by AYS68_RS02515 or AYS68_RS03385.
- 14-methyl-3-hydroxy-hexa-decanoyl-ACP -> 14-methyl-trans-hexa-dec-2-enoyl-ACP + H2O in the cytoplasm. 14-methyl-3-hydroxy-hexa-decanoyl-ACP hydro-lyase (EC 4.2.1.59), no gene assigned.
- 14-methyl-trans-hexa-dec-2-enoyl-ACP + H+ + NADH -> 14-methyl-hexa-decanoyl-ACP + NAD+ in the cytoplasm. 14-methyl-trans-hexa-dec-2-enoyl-ACPNAD+ oxidoreductase (A-specific) (EC 1.3.1.9), encoded by AYS68_RS01345.
- 10-methyl-trans-undec-2-enoyl-ACP + H+ + NADH -> 10-methyl-undecanoyl-ACP + NAD+ in the cytoplasm. 10-methyl-trans-undec-2-enoyl-ACPNAD+ oxidoreductase (A-specific) (EC 1.3.1.9), encoded by AYS68_RS01345.
- 10-methyl-undecanoyl-ACP + H+ + Malonyl-[acyl-carrier protein] -> 12-methyl-3-oxo-tridecanoyl-ACP + acyl carrier protein + CO2 in the cytoplasm. 10-methyl-undecanoyl-ACPmalonyl-[acyl-carrier-protein] C-acyltransferase (decarboxylating) (EC 2.3.1.41), encoded by AYS68_RS01380 and AYS68_RS03375.
- 12-methyl-3-oxo-tridecanoyl-ACP + H+ + NADPH <-> 12-methyl-3-hydroxy-tridecanoyl-ACP + NADP+ in the cytoplasm. 12-methyl-3-oxo-tridecanoyl-ACPNADP+ oxidoreductase (EC 1.1.1.100), encoded by AYS68_RS03385 or AYS68_RS02515.
- 12-methyl-trans-tridec-2-enoyl-ACP + H+ + NADH -> 12-methyl-tridecanoyl-ACP + NAD+ in the cytoplasm. 12-methyl-trans-tridec-2-enoyl-ACPNAD+ oxidoreductase (A-specific) (EC 1.3.1.9), encoded by AYS68_RS01345.
- 12-methyl-tridecanoyl-ACP + H+ + Malonyl-[acyl-carrier protein] -> 14-methyl-3-oxo-pentadecanoyl-ACP + acyl carrier protein + CO2 in the cytoplasm. 12-methyl-tridecanoyl-ACPmalonyl-[acyl-carrier-protein] C-acyltransferase (decarboxylating) (EC 2.3.1.41), encoded by AYS68_RS03375 and AYS68_RS01380.
- 14-methyl-3-oxo-pentadecanoyl-ACP + H+ + NADPH <-> 14-methyl-3-hydroxy-pentadecanoyl-ACP + NADP+ in the cytoplasm. 14-methyl-3-oxo-pentadecanoyl-ACPNADP+ oxidoreductase (EC 1.1.1.100), encoded by AYS68_RS03385 or AYS68_RS02515.
- 14-methyl-trans-pentadec-2-enoyl-ACP + H+ + NADH -> 14-methyl-pentadecanoyl-ACP + NAD+ in the cytoplasm. 14-methyl-trans-pentadec-2-enoyl-ACPNAD+ oxidoreductase (A-specific) (EC 1.3.1.9), encoded by AYS68_RS01345.
- 4-methyl-trans-pent-2-enoyl-ACP + H+ + NADH -> 4-methyl-pentanoyl-ACP + NAD+ in the cytoplasm. 4-methyl-trans-pent-2-enoyl-ACPNAD+ oxidoreductase (A-specific) (EC 1.3.1.9), encoded by AYS68_RS01345.
- 4-methyl-pentanoyl-ACP + H+ + Malonyl-[acyl-carrier protein] -> 6-methyl-3-oxo-heptanoyl-ACP + acyl carrier protein + CO2 in the cytoplasm. 4-methyl-pentanoyl-ACPmalonyl-[acyl-carrier-protein] C-acyltransferase (decarboxylating) (EC 2.3.1.41), encoded by AYS68_RS01380 and AYS68_RS03375.
- 6-methyl-3-oxo-heptanoyl-ACP + H+ + NADPH <-> 6-methyl-3-hydroxy-heptanoyl-ACP + NADP+ in the cytoplasm. 6-methyl-3-oxo-heptanoyl-ACPNADP+ oxidoreductase (EC 1.1.1.100), encoded by AYS68_RS02515 or AYS68_RS03385.
- 6-methyl-trans-hept-2-enoyl-ACP + H+ + NADH -> 6-methyl-heptanoyl-ACP + NAD+ in the cytoplasm. 6-methyl-trans-hept-2-enoyl-ACPNAD+ oxidoreductase (A-specific) (EC 1.3.1.9), encoded by AYS68_RS01345.
- 6-methyl-heptanoyl-ACP + H+ + Malonyl-[acyl-carrier protein] -> 8-methyl-3-oxo-nonanoyl-ACP + acyl carrier protein + CO2 in the cytoplasm. 6-methyl-heptanoyl-ACPmalonyl-[acyl-carrier-protein] C-acyltransferase (decarboxylating) (EC 2.3.1.41), encoded by AYS68_RS03375 and AYS68_RS01380.
- 8-methyl-3-oxo-nonanoyl-ACP + H+ + NADPH <-> 8-methyl-3-hydroxy-nonanoyl-ACP + NADP+ in the cytoplasm. 8-methyl-3-oxo-nonanoyl-ACPNADP+ oxidoreductase (EC 1.1.1.100), encoded by AYS68_RS03385 or AYS68_RS02515.
- 8-methyl-trans-non-2-enoyl-ACP + H+ + NADH -> 8-methyl-nonanoyl-ACP + NAD+ in the cytoplasm. 8-methyl-trans-non-2-enoyl-ACPNAD+ oxidoreductase (A-specific) (EC 1.3.1.9), encoded by AYS68_RS01345.
- 8-methyl-nonanoyl-ACP + H+ + Malonyl-[acyl-carrier protein] -> 10-methyl-3-oxo-undecanoyl-ACP + acyl carrier protein + CO2 in the cytoplasm. 8-methyl-nonanoyl-ACPmalonyl-[acyl-carrier-protein] C-acyltransferase (decarboxylating) (EC 2.3.1.41), encoded by AYS68_RS01380 and AYS68_RS03375.
- 10-methyl-3-oxo-undecanoyl-ACP + H+ + NADPH <-> 10-methyl-3-hydroxy-undecanoyl-ACP + NADP+ in the cytoplasm. 10-methyl-3-oxo-undecanoyl-ACPNADP+ oxidoreductase (EC 1.1.1.100), encoded by AYS68_RS03385 or AYS68_RS02515.
- Acetyl-ACP + H+ + Malonyl-[acyl-carrier protein] -> acyl carrier protein + Acetoacetyl-ACP + CO2 in the cytoplasm. beta-ketoacyl-ACP synthase (EC 2.3.1.41), encoded by AYS68_RS03375 and AYS68_RS01380.
- Acetoacetyl-ACP + H+ + NADPH <-> (3R)-3-Hydroxyacyl-[acyl-carrier protein] + NADP+ in the cytoplasm. 3-oxoacyl-[acyl-carrier-protein] reductase (n-C4:0) (EC 1.1.1.100), encoded by AYS68_RS03385 or AYS68_RS02515 or WP_001160858.1.
- (3R)-3-Hydroxyacyl-[acyl-carrier protein] -> But-2-enoyl-[acyl-carrier protein] + H2O in the cytoplasm. 3-hydroxyacyl-[acyl-carrier-protein] dehydratase (n-C4:0) (EC 4.2.1.59), no gene assigned.
- But-2-enoyl-[acyl-carrier protein] + H+ + NADH -> Butyryl-ACP (n-C4:0ACP) + NAD+ in the cytoplasm. enoyl-[acyl-carrier-protein] reductase (NADH) (n-C4:0) (EC 1.3.1.9), encoded by AYS68_RS01345.
- Butyryl-ACP (n-C4:0ACP) + H+ + Malonyl-[acyl-carrier protein] -> 3-Oxohexanoyl-[acyl-carrier protein] + acyl carrier protein + CO2 in the cytoplasm. 3-oxoacyl-[acyl-carrier-protein] synthase (n-C6:0) (EC 2.3.1.41), encoded by AYS68_RS01380 and AYS68_RS03375.
- 3-Oxohexanoyl-[acyl-carrier protein] + H+ + NADPH <-> (R)-3-Hydroxyhexanoyl-[acyl-carrier protein] + NADP+ in the cytoplasm. 3-oxoacyl-[acyl-carrier-protein] reductase (n-C6:0) (EC 1.1.1.100), encoded by AYS68_RS03385 or AYS68_RS02515 or WP_001160858.1.
- (R)-3-Hydroxyhexanoyl-[acyl-carrier protein] -> H2O + trans-Hex-2-enoyl-[acyl-carrier protein] in the cytoplasm. 3-hydroxyacyl-[acyl-carrier-protein] dehydratase (n-C6:0) (EC 4.2.1.59), no gene assigned.
- H+ + NADH + trans-Hex-2-enoyl-[acyl-carrier protein] -> Hexanoyl-ACP (n-C6:0ACP) + NAD+ in the cytoplasm. enoyl-[acyl-carrier-protein] reductase (NADH) (n-C6:0) (EC 1.3.1.9), encoded by AYS68_RS01345.
- H+ + Hexanoyl-ACP (n-C6:0ACP) + Malonyl-[acyl-carrier protein] -> 3-Oxooctanoyl-[acyl-carrier protein] + acyl carrier protein + CO2 in the cytoplasm. 3-oxoacyl-[acyl-carrier-protein] synthase (n-C8:0) (EC 2.3.1.41), encoded by AYS68_RS03375 and AYS68_RS01380.
- 3-Oxooctanoyl-[acyl-carrier protein] + H+ + NADPH <-> (R)-3-Hydroxyoctanoyl-[acyl-carrier protein] + NADP+ in the cytoplasm. 3-oxoacyl-[acyl-carrier-protein] reductase (n-C8:0) (EC 1.1.1.100), encoded by AYS68_RS03385 or AYS68_RS02515 or WP_001160858.1.
- (R)-3-Hydroxyoctanoyl-[acyl-carrier protein] -> H2O + trans-Oct-2-enoyl-[acyl-carrier protein] in the cytoplasm. 3-hydroxyacyl-[acyl-carrier-protein] dehydratase (n-C8:0) (EC 4.2.1.59), no gene assigned.
- H+ + NADH + trans-Oct-2-enoyl-[acyl-carrier protein] -> NAD+ + Octanoyl-ACP (n-C8:0ACP) in the cytoplasm. enoyl-[acyl-carrier-protein] reductase (NADH) (n-C8:0) (EC 1.3.1.9), encoded by AYS68_RS01345.
- H+ + Malonyl-[acyl-carrier protein] + Octanoyl-ACP (n-C8:0ACP) -> 3-Oxodecanoyl-[acyl-carrier protein] + acyl carrier protein + CO2 in the cytoplasm. 3-oxoacyl-[acyl-carrier-protein] synthase (n-C10:0) (EC 2.3.1.41), encoded by AYS68_RS01380 and AYS68_RS03375.
- 3-Oxodecanoyl-[acyl-carrier protein] + H+ + NADPH <-> (R)-3-Hydroxydecanoyl-[acyl-carrier protein] + NADP+ in the cytoplasm. 3-oxoacyl-[acyl-carrier-protein] reductase (n-C10:0) (EC 1.1.1.100), encoded by AYS68_RS02515 or AYS68_RS03385 or WP_001160858.1.
- (R)-3-Hydroxydecanoyl-[acyl-carrier protein] -> H2O + trans-Dec-2-enoyl-[acyl-carrier protein] in the cytoplasm. 3-hydroxyacyl-[acyl-carrier-protein] dehydratase (n-C10:0) (EC 4.2.1.59), no gene assigned.
- H+ + NADH + trans-Dec-2-enoyl-[acyl-carrier protein] -> Decanoyl-ACP (n-C10:0ACP) + NAD+ in the cytoplasm. enoyl-[acyl-carrier-protein] reductase (NADH) (n-C10:0) (EC 1.3.1.9), encoded by AYS68_RS01345.
- Decanoyl-ACP (n-C10:0ACP) + H+ + Malonyl-[acyl-carrier protein] -> 3-Oxododecanoyl-[acyl-carrier protein] + acyl carrier protein + CO2 in the cytoplasm. 3-oxoacyl-[acyl-carrier-protein] synthase (n-C12:0) (EC 2.3.1.41), encoded by AYS68_RS03375 and AYS68_RS01380.
- 3-Oxododecanoyl-[acyl-carrier protein] + H+ + NADPH <-> (R)-3-Hydroxydodecanoyl-[acyl-carrier protein] + NADP+ in the cytoplasm. 3-oxoacyl-[acyl-carrier-protein] reductase (n-C12:0) (EC 1.1.1.100), encoded by AYS68_RS02515 or AYS68_RS03385 or WP_001160858.1.
- (R)-3-Hydroxydodecanoyl-[acyl-carrier protein] -> H2O + trans-Dodec-2-enoyl-[acyl-carrier protein] in the cytoplasm. 3-hydroxyacyl-[acyl-carrier-protein] dehydratase (n-C12:0) (EC 4.2.1.59), no gene assigned.
- H+ + NADH + trans-Dodec-2-enoyl-[acyl-carrier protein] -> Dodecanoyl-ACP (n-C12:0ACP) + NAD+ in the cytoplasm. enoyl-[acyl-carrier-protein] reductase (NADH) (n-C12:0) (EC 1.3.1.9), encoded by AYS68_RS01345.
- Dodecanoyl-ACP (n-C12:0ACP) + H+ + Malonyl-[acyl-carrier protein] -> 3-Oxotetradecanoyl-[acyl-carrier protein] + acyl carrier protein + CO2 in the cytoplasm. 3-oxoacyl-[acyl-carrier-protein] synthase (n-C14:0) (EC 2.3.1.41), encoded by AYS68_RS03375 and AYS68_RS01380.
- 3-Oxotetradecanoyl-[acyl-carrier protein] + H+ + NADPH <-> (R)-3-Hydroxytetradecanoyl-[acyl-carrier protein] + NADP+ in the cytoplasm. 3-oxoacyl-[acyl-carrier-protein] reductase (n-C14:0) (EC 1.1.1.100), encoded by AYS68_RS02515 or AYS68_RS03385 or WP_001160858.1.
- (R)-3-Hydroxytetradecanoyl-[acyl-carrier protein] -> H2O + trans-Tetradec-2-enoyl-[acyl-carrier protein] in the cytoplasm. 3-hydroxyacyl-[acyl-carrier-protein] dehydratase (n-C14:0) (EC 4.2.1.59), no gene assigned.
- H+ + NADH + trans-Tetradec-2-enoyl-[acyl-carrier protein] -> Myristoyl-ACP (n-C14:0ACP) + NAD+ in the cytoplasm. enoyl-[acyl-carrier-protein] reductase (NADH) (n-C14:0) (EC 1.3.1.9), encoded by AYS68_RS01345.
- H+ + Malonyl-[acyl-carrier protein] + Myristoyl-ACP (n-C14:0ACP) -> 3-Oxohexadecanoyl-[acyl-carrier protein] + acyl carrier protein + CO2 in the cytoplasm. 3-oxoacyl-[acyl-carrier-protein] synthase (n-C16:0) (EC 2.3.1.41), encoded by AYS68_RS01380 and AYS68_RS03375.
- 3-Oxohexadecanoyl-[acyl-carrier protein] + H+ + NADPH <-> R-3-hydroxypalmitoyl-[acyl-carrier protein] + NADP+ in the cytoplasm. 3-oxoacyl-[acyl-carrier-protein] reductase (n-C16:0) (EC 1.1.1.100), encoded by AYS68_RS03385 or AYS68_RS02515 or WP_001160858.1.
- R-3-hydroxypalmitoyl-[acyl-carrier protein] -> H2O + trans-Hexadec-2-enoyl-[acyl-carrier protein] in the cytoplasm. 3-hydroxyacyl-[acyl-carrier-protein] dehydratase (n-C16:0) (EC 4.2.1.59), no gene assigned.
- H+ + NADH + trans-Hexadec-2-enoyl-[acyl-carrier protein] -> NAD+ + Palmitoyl-ACP (n-C16:0ACP) in the cytoplasm. enoyl-[acyl-carrier-protein] reductase (NADH) (n-C16:0) (EC 1.3.1.9), encoded by AYS68_RS01345.
- H+ + Malonyl-[acyl-carrier protein] + Palmitoyl-ACP (n-C16:0ACP) -> 3-Oxooctadecanoyl-[acyl-carrier protein] + acyl carrier protein + CO2 in the cytoplasm. 3-oxoacyl-[acyl-carrier-protein] synthase (n-C18:0) (EC 2.3.1.41), encoded by AYS68_RS01380 and AYS68_RS03375.
- 3-Oxooctadecanoyl-[acyl-carrier protein] + H+ + NADPH <-> (R)-3-Hydroxyoctadecanoyl-[acyl-carrier protein] + NADP+ in the cytoplasm. 3-oxoacyl-[acyl-carrier-protein] reductase (n-C18:0) (EC 1.1.1.100), encoded by AYS68_RS02515 or AYS68_RS03385.
- (R)-3-Hydroxyoctadecanoyl-[acyl-carrier protein] -> H2O + trans-octadec-2-enoyl-[acyl-carrier protein] in the cytoplasm. 3-hydroxyacyl-[acyl-carrier-protein] dehydratase (n-C18:0) (EC 4.2.1.59), no gene assigned.
- H+ + NADH + trans-octadec-2-enoyl-[acyl-carrier protein] -> NAD+ + Octadecanoyl-ACP (n-C18:0ACP) in the cytoplasm. enoyl-[acyl-carrier-protein] reductase (NADH) (n-C18:0) (EC 1.3.1.9), encoded by AYS68_RS01345.
- 3-Oxostearoyl-ACP + H+ + NADPH -> 3-Hydroxystearoyl-ACP + NADP+ in the cytoplasm. Fatty Acid Synthase Polyunsaturated Fatty Acid Biosynthesis (EC 2.3.1.85), encoded by WP_001160858.1.

Genes: AYS68_RS02515, AYS68_RS03385, WP_001160858.1, AYS68_RS01380, AYS68_RS03375, AYS68_RS01345